# Chlorocyclohexane and chlorobenzene degradation - Escherichia coli APEC O78 (APEC)
KEGG pathway ecoa00361
Organism: Escherichia coli APEC O78 (APEC) (Prokaryotes > Bacteria > Enterobacteria > Escherichia)
The steps and any description are KEGG's general ones. This genome's genes are matched to them by orthology.
Class: Metabolism > Xenobiotics biodegradation and metabolism

Reactions
  2,5-Dichloro-carboxymethylenebut-2-en-4-olide => 2,5-Dichloro-4-oxohex-2-enedioate. 2,5-Dichloro-carboxymethylenebut-2-en-4-olide + H2O <=> 2,5-Dichloro-4-oxohex-2-enedioate (R06835, EC 3.1.1.45). Catalysed by carboxymethylenebutenolidase: APECO78_18785, APECO78_22980.
  cis-2-Chloro-4-carboxymethylenebut-2-en-1,4-olide => 2-Chloromaleylacetate. cis-2-Chloro-4-carboxymethylenebut-2-en-1,4-olide + H2O <=> 2-Chloromaleylacetate (R05511, EC 3.1.1.45). Catalysed by carboxymethylenebutenolidase: APECO78_18785, APECO78_22980.
  trans-4-Carboxymethylenebut-2-en-4-olide => 2-Maleylacetate. trans-4-Carboxymethylenebut-2-en-4-olide + H2O <=> 2-Maleylacetate (R06838, EC 3.1.1.45). Catalysed by carboxymethylenebutenolidase: APECO78_18785, APECO78_22980.
  cis-4-Carboxymethylenebut-2-en-4-olide => 2-Maleylacetate. cis-4-Carboxymethylenebut-2-en-4-olide + H2O <=> 2-Maleylacetate (R03893, EC 3.1.1.45). Catalysed by carboxymethylenebutenolidase: APECO78_18785, APECO78_22980.
  Protoanemonin => cis-Acetylacrylate. Protoanemonin + H2O <=> cis-Acetylacrylate (R05510, EC 3.1.1.45). Catalysed by carboxymethylenebutenolidase: APECO78_18785, APECO78_22980.
  2,3,5-Trichlorodienelactone => 2,3,5-Trichloromaleylacetate. 2,3,5-Trichlorodienelactone + H2O <=> 2,3,5-Trichloromaleylacetate (R09136, EC 3.1.1.45). Catalysed by carboxymethylenebutenolidase: APECO78_18785, APECO78_22980.

Compounds on the reference map, across all species
CO2; Succinate; Catechol; Phenol; Glycolate; Hydroquinone; 2-Hydroxymuconate semialdehyde; Benzene; 4-Chlorophenol; 2-Maleylacetate; 4-Chlorocatechol; Pentachlorophenol; 2,4-Dichlorophenol; Benzene-1,2,4-triol; 3,5-Dichlorocatechol; Tetrachlorohydroquinone; 2-Chloro-cis,cis-muconate; 3-Chloro-cis,cis-muconate; 2,4-Dichlorophenoxyacetate; 2,4-Dichloro-cis,cis-muconate; cis-1,2-Dihydrobenzene-1,2-diol; cis-4-Carboxymethylenebut-2-en-4-olide; 2-Chloro-2,5-dihydro-5-oxofuran-2-acetate; cis-2-Chloro-4-carboxymethylenebut-2-en-1,4-olide; trans-2-Chloro-4-carboxymethylenebut-2-en-1,4-olide; 3-Chlorocatechol; 6-Chlorobenzene-1,2,4-triol; 2-Chloromaleylacetate; 1,2,4-Trichlorobenzene; gamma-Pentachlorocyclohexene; 1,3,4,6-Tetrachloro-1,4-cyclohexadiene; 2,4,5-Trichloro-2,5-cyclohexadiene-1-ol; 2,5-Dichloro-2,5-cyclohexadiene-1,4-diol; 2,5-Dichlorohydroquinone; Chlorohydroquinone; 2,5-Dichlorophenol; cis,cis-4-Hydroxymuconic semialdehyde; Chloroacetic acid; beta-1,2,3,4,5,6-Hexachlorocyclohexane; delta-3,4,5,6-Tetrachlorocyclohexene; Chlorobenzene; Lindane; 4-Chlorophenoxyacetate; 5-Chloro-2-hydroxymuconic semialdehyde; Protoanemonin; cis-Acetylacrylate; 1,4-Dichlorobenzene; 3,6-Dichloro-cis-1,2-dihydroxycyclohexa-3,5-diene; 3,6-Dichlorocatechol; 2,5-Dichloro-cis,cis-muconate; 2,6-Dichlorophenol; 2,6-Dichlorohydroquinone; 2,4,6-Trichlorophenol; 2,3,6-Trichlorohydroquinone; 2,4,5-Trichlorophenoxyacetic acid; 2,4,5-Trichlorophenol; 5-Chloro-1,2,4-trihydroxybenzene; 2-Hydroxy-1,4-benzoquinone; 5,6-Dichloro-1,3-cyclohexadiene; 3,4,6-Trichlorocatechol; 3,4,6-Trichloro-cis-1,2-dihydroxycyclohexa-3,5-diene; 2,3,5-Trichloro-cis,cis-muconate; 2,5-Dichloro-carboxymethylenebut-2-en-4-olide; 2,5-Dichloro-4-oxohex-2-enedioate; 2-Chloro-3-oxoadipate; 3-Chloro-cis-1,2-dihydroxycyclohexa-3,5-diene; trans-4-Carboxymethylenebut-2-en-4-olide; 2,4-Dichloroaniline; 4-Chloroaniline; beta-2,3,4,5,6-Pentachlorocyclohexanol; beta-2,3,5,6-Tetrachloro-1,4-cyclohexanediol; 3-Chloro-2-hydroxymuconic semialdehyde; 1,2,3,4-Tetrachlorobenzene; cis-Chlorobenzene dihydrodiol; Tetrachlorocatechol; Tetrachloro-cis,cis-muconate; 2,3,5-Trichlorodienelactone; 2,3,5-Trichloromaleylacetate; 2,4-Dichloro-3-oxoadipate; Chloranil; 2,6-Dichloro-p-benzoquinone; 2,5-Dichloro-p-benzoquinone; 5-Chloro-2-hydroxy-p-benzoquinone

Related pathways
  Citrate cycle (TCA cycle); Benzoate degradation; Glyoxylate and dicarboxylate metabolism
